AAA044N04Balanced (celawson87/reverseEcology): genome-scale metabolic model of an organism or community that the file does not name
File AAA044N04Balanced.xml in the GitHub repository celawson87/reverseEcology.

The model has 634 reactions, 739 metabolites and 361 genes. Metabolites by compartment: cytoplasm 692, extracellular 47.

Subsystems (reactions, genes):
- mycolic acid synthesis|Fatty Acid Biosynthesis FASII: 65, 3
- Fatty Acid Biosynthesis FASII: 29, 4
- Glycerolipid and Glycerophospholipid Metabolism in Bacteria: 26, 4
- Purine conversions|pyrimidine conversions: 21, 2
- ABC transporter dipeptide (TC 3.A.1.5.2): 19, 5
- Recycling of Peptidoglycan Amino Acids|Protein degradation: 18, 5
- Phosphate metabolism|Glycerolipid and Glycerophospholipid Metabolism in Bacteria: 16, 3
- Purine conversions: 13, 9
- Isoleucine degradation|Acetyl-CoA fermentation to Butyrate|Valine degradation|n-Phenylalkanoic acid degradation|Polyhydroxybutyrate metabolism: 10, 1
- Teichoic and lipoteichoic acids biosynthesis|Methicillin resistance in Staphylococci|Teichuronic acid biosynthesis: 10, 2
- Anaerobic benzoate metabolism|Isoleucine degradation|Acetyl-CoA fermentation to Butyrate|Polyhydroxybutyrate metabolism|Fatty acid degradation regulons|Butanol Biosynthesis|Carbonate Biomineralization|n-Phenylalkanoic acid degradation|Valine degradation: 9, 3
- Coenzyme A Biosynthesis: 8, 6
- Isobutyryl-CoA to Propionyl-CoA Module|Isoleucine degradation|Branched chain amino acid degradation regulons: 8, 1
- polyprenyl synthesis|Nonmevalonate Branch of Isoprenoid Biosynthesis|Isoprenoid Biosynthesis: 7, 4
- Xanthosine utilization (xap region): 7, 1
- Arginine Biosynthesis extended|Arginine Biosynthesis: 6, 6
- TCA Cycle: 6, 4
- Methylglyoxal Metabolism|Glycerolipid and Glycerophospholipid Metabolism in Bacteria|Entner-Doudoroff Pathway|Pyruvate metabolism II: acetyl-CoA, acetogenesis from pyruvate: 6, 7
- Methionine Biosynthesis: 6, 6
- Reactions with no subsystem: 6, 9
- Dehydrogenase complexes|Leucine Degradation and HMG-CoA Metabolism|Isoleucine degradation|Branched chain amino acid degradation regulons|Valine degradation: 6, 1
- Coenzyme A Biosynthesis|Branched-Chain Amino Acid Biosynthesis: 6, 1
- Pterin metabolism|Methanopterin biosynthesis2|tRNA modification Archaea Henri|Folate Biosynthesis|Queuosine-Archaeosine Biosynthesis|Folate Biosynthesis (Phoenix Copy)|Zinc regulated enzymes|Pterin metabolism 3: 5, 1
- De Novo Purine Biosynthesis: 5, 5
- Proteorhodopsin|Polyprenyl Diphosphate Biosynthesis: 4, 2
- Common Pathway For Synthesis of Aromatic Compounds (DAHP synthase to chorismate)|Chorismate Synthesis: 4, 5
- Di-Inositol-Phosphate biosynthesis: 4, 2
- Branched-Chain Amino Acid Biosynthesis|Leucine Biosynthesis: 4, 4
- Succinate dehydrogenase: 4, 4
- Respiratory Complex I: 4, 15
- Glycerol and Glycerol-3-phosphate Uptake and Utilization: 4, 2
- Folate Biosynthesis|Folate Biosynthesis (Phoenix Copy): 4, 2
- Lysine Biosynthesis DAP Pathway: 4, 4
- Menaquinone and Phylloquinone Biosynthesis: 4, 3
- pyrimidine conversions: 4, 3
- De Novo Pyrimidine Synthesis|YgfZ: 4, 3
- Fructooligosaccharides(FOS) and Raffinose Utilization|Melibiose Utilization|Galactosylceramide and Sulfatide metabolism: 4, 1
- Isobutyryl-CoA to Propionyl-CoA Module|Isoleucine degradation|Acetone Butanol Ethanol Synthesis|Acetyl-CoA fermentation to Butyrate|Valine degradation: 3, 1
- ABC transporter branched-chain amino acid (TC 3.A.1.4.1): 3, 8
- D-ribose utilization: 3, 1
- Acetone Butanol Ethanol Synthesis|Acetyl-CoA fermentation to Butyrate: 3, 1
- YgfZ|TCA Cycle|Succinate dehydrogenase|Serine-glyoxylate cycle: 3, 2
- Auxin biosynthesis|Aromatic amino acid degradation: 3, 1
- Threonine and Homoserine Biosynthesis|Methionine Biosynthesis: 3, 2
- Proteorhodopsin|Carotenoids: 3, 1
- Glycolysis and Gluconeogenesis, including Archaeal enzymes|Formaldehyde assimilation: Ribulose monophosphate pathway|Glycolysis and Gluconeogenesis|Sucrose Metabolism: 3, 1
- NAD and NADP cofactor biosynthesis global: 3, 2
- Alanine biosynthesis|Leucine Biosynthesis|Isoleucine degradation|Aminotransferases:Aromatic Pathway and More, A work in progress|Pyruvate Alanine Serine Interconversions|Dehydrogenase complexes|Branched-Chain Amino Acid Biosynthesis|Leucine Degradation and HMG-CoA Metabolism|Methionine Salvage|Branched chain amino acid degradation regulons|Valine degradation: 3, 1
- Peptidoglycan Biosynthesis|Photorespiration (oxidative C2 cycle)|Glutamine synthetases|Peptidoglycan Biosynthesis 2|Glutamine, Glutamate, Aspartate and Asparagine Biosynthesis|Ammonia assimilation: 3, 2
- Peptidoglycan Biosynthesis|UDP-N-acetylmuramate from Fructose-6-phosphate Biosynthesis|Peptidoglycan Biosynthesis 2: 3, 3
- Beta-Glucoside Metabolism|Fructooligosaccharides(FOS) and Raffinose Utilization|Sugar utilization in Thermotogales|Sucrose Metabolism: 3, 2
- Pyridoxin (Vitamin B6) Biosynthesis: 3, 3
- Utilization of glutathione as a sulphur source|Glutathione: Biosynthesis and gamma-glutamyl cycle|Glutathione: gamma-glutamyl cycle|Poly-gamma-glutamate biosynthesis: 3, 1
- Protein Acetylation and Deacetylation in Bacteria|Methylcitrate cycle|Ketoisovalerate oxidoreductase|Pyruvate metabolism II: acetyl-CoA, acetogenesis from pyruvate: 3, 1
- MLST|Purine conversions: 3, 1
- Teichoic and lipoteichoic acids biosynthesis|Rhamnose containing glycans: 3, 2
- Purine Utilization|Hydantoin metabolism: 3, 2
- Sulfate assimilation|Methionine Biosynthesis: 2, 3
- Histidine Biosynthesis: 2, 2
- Phosphate metabolism|NAD and NADP cofactor biosynthesis global: 2, 3
- Inositol catabolism: 2, 2
- Proline Synthesis|A Hypothetical Protein Related to Proline Metabolism|Proline, 4-hydroxyproline uptake and utilization: 2, 1
- YgfZ|De Novo Purine Biosynthesis: 2, 2
- Alginate metabolism|Mannose Metabolism|Perosamine Synthesis Vibrio: 2, 3
- Inorganic Sulfur Assimilation|Cysteine Biosynthesis: 2, 1
- Calvin-Benson cycle|Pentose phosphate pathway: 2, 1
- Purine conversions|Menaquinone Biosynthesis via Futalosine: 2, 2
- Glycine and Serine Utilization|Glycine cleavage system|Photorespiration (oxidative C2 cycle): 2, 2
- De Novo Pyrimidine Synthesis: 2, 2
- YgfZ|Histidine Biosynthesis|Zinc regulated enzymes: 2, 1
- Folate Biosynthesis|Folate Biosynthesis (Phoenix Copy)|pyrimidine conversions: 2, 1
- Glycolysis and Gluconeogenesis, including Archaeal enzymes|Hexitol degradation|N-Acetyl-Galactosamine and Galactosamine Utilization|Glycolysis and Gluconeogenesis|D-Tagatose and Galactitol Utilization: 2, 1
- Chorismate Synthesis|Phenylalanine and Tyrosine Branches from Chorismate: 2, 1
- Branched-Chain Amino Acid Biosynthesis: 2, 1
- Threonine and Homoserine Biosynthesis: 2, 1
- Folate Biosynthesis|Folate Biosynthesis (Phoenix Copy)|5-FCL-like protein|One-carbon metabolism by tetrahydropterines|Serine-glyoxylate cycle: 2, 2
- Lactose and Galactose Uptake and Utilization: 2, 2
- NAD and NADP cofactor biosynthesis global|NAD regulation: 2, 2
- riboflavin to FAD|Riboflavin, FMN and FAD metabolism: 2, 1
- Folate Biosynthesis|Folate Biosynthesis (Phoenix Copy)|YgfZ: 2, 1
- Polyprenyl Diphosphate Biosynthesis|Isoprenoid Biosynthesis: 2, 2
- Terminal cytochrome C oxidases|Terminal cytochrome C oxidases copy: 2, 5
- Pyruvate metabolism I: anaplerotic reactions, PEP: 2, 2
- N-linked Glycosylation in Bacteria|Lactose and Galactose Uptake and Utilization|Lacto-N-Biose I and Galacto-N-Biose Metabolic Pathway|Rhamnose containing glycans|linker unit-arabinogalactan synthesis: 2, 2
- Murein hydrolase regulation and cell death|tRNA modification Bacteria|pyrimidine conversions: 2, 1
- Deoxyribose and Deoxynucleoside Catabolism|D-ribose utilization: 2, 1
- Glycerolipid and Glycerophospholipid Metabolism in Bacteria|Glutaredoxins|Glycerol and Glycerol-3-phosphate Uptake and Utilization: 2, 1
- Fermentations: Lactate|Acetone Butanol Ethanol Synthesis|Glycerolipid and Glycerophospholipid Metabolism in Bacteria|Fermentations: Mixed acid: 2, 2
- Pseudomonas quinolone signal PQS|Chorismate: Intermediate for synthesis of PAPA antibiotics, PABA, anthranilate, 3-hydroxyanthranilate and more.|Tryptophan synthesis: 2, 1
- Proline, 4-hydroxyproline uptake and utilization|Glyoxylate bypass: 2, 1
- Branched-Chain Amino Acid Biosynthesis|Acetoin, butanediol metabolism: 2, 2
- Dehydrogenase complexes|TCA Cycle: 2, 1
- Experimental tye|Heme and Siroheme Biosynthesis: 2, 2
- Acetoin, butanediol metabolism: 2, 2
- Xylose utilization|Sugar utilization in Thermotogales: 2, 1
- Fructose utilization: 2, 2
- Glycine and Serine Utilization|Serine Biosynthesis|Pyridoxin (Vitamin B6) Biosynthesis|Aminotransferases:Aromatic Pathway and More, A work in progress: 2, 1
- Deoxyribose and Deoxynucleoside Catabolism|Adenosyl nucleosidases|Purine conversions|pyrimidine conversions: 2, 1
- Lysine Biosynthesis DAP Pathway|Threonine and Homoserine Biosynthesis: 2, 2
- Archaeal lipids: 2, 2
- Isoleucine degradation|Valine degradation: 2, 1
- Terminal cytochrome C oxidases|Copper homeostasis|Terminal cytochrome C oxidases copy: 2, 1
- Peptide methionine sulfoxide reductase: 2, 2
- Threonine degradation|Glycine Biosynthesis: 1, 1
- Xylose utilization|Ribitol, Xylitol, Arabitol, Mannitol and Sorbitol utilization|Sugar utilization in Thermotogales: 1, 1
- Peptidoglycan Biosynthesis|UDP-N-acetylmuramate from Fructose-6-phosphate Biosynthesis|Sialic Acid Metabolism: 1, 1
- Dehydrogenase complexes|Protein degradation: 1, 5
- Lactose and Galactose Uptake and Utilization|Galactosylceramide and Sulfatide metabolism: 1, 1
- Acetyl-CoA fermentation to Butyrate|n-Phenylalkanoic acid degradation|Polyhydroxybutyrate metabolism: 1, 1
- Glyoxylate bypass: 1, 1
- Menaquinone and Phylloquinone Biosynthesis|Siderophore enterobactin biosynthesis and ferric enterbactin transport: 1, 1
- Dehydrogenase complexes|Glycolysis and Gluconeogenesis, including Archaeal enzymes|Glycolysis and Gluconeogenesis|Entner-Doudoroff Pathway|Serine-glyoxylate cycle: 1, 1
- Glycine and Serine Utilization|Serine Biosynthesis|Pyridoxin (Vitamin B6) Biosynthesis: 1, 2
- High affinity phosphate transporter and control of PHO regulon|P uptake (cyanobacteria)|Phosphate metabolism: 1, 4
- Peptidoglycan Biosynthesis|Type IV pilus|Peptidoglycan Biosynthesis 2: 1, 1
- Cysteine Biosynthesis: 1, 2
- Inositol catabolism|Isobutyryl-CoA to Propionyl-CoA Module|Branched chain amino acid degradation regulons|Valine degradation: 1, 1
- Glutamine, Glutamate, Aspartate and Asparagine Biosynthesis: 1, 2
- Peptidoglycan Biosynthesis|Poly-gamma-glutamate biosynthesis|Peptidoglycan Biosynthesis 2|Glutamine, Glutamate, Aspartate and Asparagine Biosynthesis: 1, 1
- Alanine biosynthesis|YgfZ|tRNA modification Bacteria|mcm5s2U biosynthesis in tRNA|Flavohaemoglobin|mnm5U34 biosynthesis bacteria|Fe-cluster assembly|tRNA modification yeast cytoplasmic|tRNA modification Archaea: 1, 3
- Arginine Biosynthesis extended: 1, 1
- Hyperosmotic potassium uptake|Potassium homeostasis: 1, 2
- Methionine Biosynthesis|Cysteine Biosynthesis: 1, 2
- Archaeal lipids|Carotenoids|Polyprenyl Diphosphate Biosynthesis: 1, 2
- dTDP-rhamnose synthesis|Rhamnose containing glycans|linker unit-arabinogalactan synthesis: 1, 1
- UDP-N-acetylmuramate from Fructose-6-phosphate Biosynthesis|Formaldehyde assimilation: Ribulose monophosphate pathway|Sialic Acid Metabolism: 1, 1
- Methylglyoxal Metabolism|Glutathione-regulated potassium-efflux system and associated functions|Cobalt-zinc-cadmium resistance|Glutathione: Non-redox reactions: 1, 1
- Alanine biosynthesis|Pyruvate Alanine Serine Interconversions: 1, 1
- Teichoic and lipoteichoic acids biosynthesis: 1, 1
- Protein Acetylation and Deacetylation in Bacteria|Methylcitrate cycle|Propionate-CoA to Succinate Module: 1, 1
- Folate Biosynthesis|Folate Biosynthesis (Phoenix Copy)|Pentose phosphate pathway: 1, 1
- Stringent Response, (p)ppGpp metabolism: 1, 1
- Methionine Biosynthesis|Carbon monoxide induced hydrogenase: 1, 1
- Calvin-Benson cycle|2-phosphoglycolate salvage|Pentose phosphate pathway: 1, 1
- Common Pathway For Synthesis of Aromatic Compounds (DAHP synthase to chorismate)|Chorismate Synthesis|Quinate degradation: 1, 1
- Biogenesis of c-type cytochromes|YgfZ|TCA Cycle|Glyoxylate bypass|Homogentisate pathway of aromatic compound degradation|Glyoxylate Synthesis|Propionate-CoA to Succinate Module|Serine-glyoxylate cycle: 1, 1
- Beta-Glucoside Metabolism: 1, 2
- Folate Biosynthesis|Folate Biosynthesis (Phoenix Copy)|Nucleoside triphosphate pyrophosphohydrolase MazG: 1, 1
- Glutamine, Glutamate, Aspartate and Asparagine Biosynthesis|Ammonia assimilation: 1, 2
- Pyruvate metabolism I: anaplerotic reactions, PEP|Fermentations: Mixed acid|Serine-glyoxylate cycle: 1, 1
- Phenylalanine and Tyrosine Branches from Chorismate: 1, 1
- De Novo Pyrimidine Synthesis|pyrimidine conversions: 1, 2
- Dehydrogenase complexes|Lipoic acid metabolism|Leucine Degradation and HMG-CoA Metabolism|Isoleucine degradation|Branched chain amino acid degradation regulons|Valine degradation: 1, 1
- Proline Synthesis|YgfZ|Proline, 4-hydroxyproline uptake and utilization: 1, 1
- Dehydrogenase complexes|TCA Cycle|Pyruvate metabolism II: acetyl-CoA, acetogenesis from pyruvate: 1, 1
- Ribosome biogenesis bacterial|tRNA modification Bacteria|rRNA modification Bacteria: 1, 2
- Glycine reductase, sarcosine reductase and betaine reductase: 1, 1
- Common Pathway For Synthesis of Aromatic Compounds (DAHP synthase to chorismate)|Chorismate Synthesis|YgfZ: 1, 1
- UDP-N-acetylmuramate from Fructose-6-phosphate Biosynthesis|Sialic Acid Metabolism: 1, 1
- D-Galacturonate Utilization|Sugar utilization in Thermotoga|Entner-Doudoroff Pathway: 1, 1
- Dehydrogenase complexes|Methionine Degradation|Pyruvate metabolism II: acetyl-CoA, acetogenesis from pyruvate: 1, 3
- Ammonia assimilation: 1, 2
- Dehydrogenase complexes|Pyruvate metabolism II: acetyl-CoA, acetogenesis from pyruvate: 1, 1
- Glycolysis and Gluconeogenesis, including Archaeal enzymes|Calvin-Benson cycle: 1, 1
- dTDP-rhamnose synthesis|Acetoin, butanediol metabolism: 1, 1
- Staphylococcal pathogenicity islands SaPI|Purine conversions: 1, 1
- Purine Utilization: 1, 1
- Calvin-Benson cycle|Pyridoxin (Vitamin B6) Biosynthesis|Glutaredoxins|Redox-dependent regulation of nucleus processes|Glycolysis and Gluconeogenesis|Entner-Doudoroff Pathway: 1, 1
- F0F1-type ATP synthase: 1, 3
- Proline Synthesis|Proline, 4-hydroxyproline uptake and utilization: 1, 1
- De Novo Pyrimidine Synthesis|Allantoin degradation|YgfZ|Zinc regulated enzymes: 1, 1
- Vibrio Polysaccharide (VPS) Biosynthesis|Methionine Biosynthesis|Cysteine Biosynthesis: 1, 1
- MLST|Glycerolipid and Glycerophospholipid Metabolism in Bacteria|Dihydroxyacetone kinases|Glycerol and Glycerol-3-phosphate Uptake and Utilization: 1, 1
- Deoxyribose and Deoxynucleoside Catabolism|pyrimidine conversions: 1, 1
- ECF class transporters|Biotin biosynthesis: 1, 1
- Transport of Manganese: 1, 1
- Glycine and Serine Utilization|Serine Biosynthesis|Glycine cleavage system|Serine-glyoxylate cycle|Glycine Biosynthesis|Folate Biosynthesis|Flavohaemoglobin|Photorespiration (oxidative C2 cycle)|Folate Biosynthesis (Phoenix Copy)|5-FCL-like protein: 1, 1
- One-carbon metabolism by tetrahydropterines|Serine-glyoxylate cycle: 1, 1
- Pyruvate Alanine Serine Interconversions: 1, 1
- Fatty Acid Biosynthesis FASII|Na+ translocating decarboxylases and related biotin-dependent enzymes: 1, 1
- Protection from Reactive Oxygen Species|Photorespiration (oxidative C2 cycle)|Oxidative stress: 1, 1
- Nonmevalonate Branch of Isoprenoid Biosynthesis|Isoprenoid Biosynthesis: 1, 1
- Putrescine utilization pathways: 1, 1
- Glyoxylate bypass|Glyoxylate Synthesis: 1, 1
- Folate Biosynthesis|Folate Biosynthesis (Phoenix Copy)|YgfZ|Methanopterin biosynthesis2|Pterin metabolism 3: 1, 1
- Dehydrogenase complexes|TCA Cycle|Serine-glyoxylate cycle: 1, 2
- Pentose phosphate pathway|YgfZ|De Novo Purine Biosynthesis: 1, 1
- Lipid A-Ara4N pathway ( Polymyxin resistance )|Streptococcal Hyaluronic Acid Capsule|Sucrose Metabolism|Teichuronic acid biosynthesis: 1, 2
- Menaquinone and Phylloquinone Biosynthesis|Muconate lactonizing enzyme family: 1, 1
- Cyanate hydrolysis|Zinc regulated enzymes|CO2 uptake, carboxysome|Carboxysome|Bacterial cyanide production and tolerance mechanisms: 1, 1
- De Novo Pyrimidine Synthesis|Macromolecular synthesis operon: 1, 2
- Glu-tRNA(Gln) transamidation|tRNA aminoacylation|Heme and Siroheme Biosynthesis: 1, 1
- Chorismate Synthesis|Phenylalanine synthesis: 1, 1
- cAMP signaling in bacteria|Stringent Response, (p)ppGpp metabolism|Purine conversions: 1, 1
- Glycolysis and Gluconeogenesis, including Archaeal enzymes|Calvin-Benson cycle|Glycolysis and Gluconeogenesis: 1, 1
- Dehydrogenase complexes|Lipoic acid metabolism|Acetoin, butanediol metabolism: 1, 1
- Folate Biosynthesis|Folate Biosynthesis (Phoenix Copy)|Chorismate: Intermediate for synthesis of PAPA antibiotics, PABA, anthranilate, 3-hydroxyanthranilate and more.|Tryptophan synthesis: 1, 2
- Transport of Nickel and Cobalt: 1, 1
- Methionine Biosynthesis|Methionine Degradation: 1, 1
- Glycogen metabolism: 1, 1
- Calvin-Benson cycle|Pentose phosphate pathway|D-ribose utilization|Dihydroxyacetone kinases: 1, 1
- Glycolysis and Gluconeogenesis, including Archaeal enzymes|Threonine and Homoserine Biosynthesis|Entner-Doudoroff Pathway: 1, 1
- Deoxyribose and Deoxynucleoside Catabolism: 1, 1
- De Novo Purine Biosynthesis|Glutathione-regulated potassium-efflux system and associated functions: 1, 1
- Sodium Hydrogen Antiporter: 1, 1
- Glycerate metabolism|Glycolysis and Gluconeogenesis, including Archaeal enzymes|Pyruvate metabolism I: anaplerotic reactions, PEP|Glycolysis and Gluconeogenesis|Fermentations: Mixed acid|Entner-Doudoroff Pathway: 1, 1
- Glycine and Serine Utilization|Glycine cleavage system|Photorespiration (oxidative C2 cycle)|YgfZ: 1, 2
- Maltose and Maltodextrin Utilization: 1, 2
- Thioredoxin-disulfide reductase|Glycine reductase, sarcosine reductase and betaine reductase|pyrimidine conversions|Wyeosine-MimG Biosynthesis: 1, 1
- Polyamine Metabolism|Putrescine utilization pathways: 1, 8
- Xylose utilization: 1, 3
- Biotin biosynthesis: 1, 1
- Thiamin biosynthesis: 1, 1
- Pseudomonas quinolone signal PQS|NAD and NADP cofactor biosynthesis global|Tryptophan catabolism: 1, 1
- Folate Biosynthesis|Folate Biosynthesis (Phoenix Copy)|Folate transporters|5-FCL-like protein|One-carbon metabolism by tetrahydropterines|Serine-glyoxylate cycle: 1, 1
- Arginine Deiminase Pathway|Arginine Biosynthesis extended|Arginine Biosynthesis|Arginine and Ornithine Degradation: 1, 1
- Auxin biosynthesis|Tryptophan synthesis: 1, 1
- Glycolysis and Gluconeogenesis, including Archaeal enzymes|Calvin-Benson cycle|YgfZ|Glycolysis and Gluconeogenesis|Entner-Doudoroff Pathway: 1, 1
- Glycolysis and Gluconeogenesis, including Archaeal enzymes|Calvin-Benson cycle|MLST|Dihydroxyacetone kinases|Glycolysis and Gluconeogenesis: 1, 1
- Glycine and Serine Utilization|Serine Biosynthesis: 1, 2
- HPr catabolite repression system: 1, 1
- Choline and Betaine Uptake and Betaine Biosynthesis: 1, 1
- Peptidoglycan Biosynthesis|Peptidoglycan Biosynthesis 2: 1, 1
- Polyamine Metabolism|Arginine and Ornithine Degradation: 1, 1
- Pseudomonas quinolone signal PQS|NAD and NADP cofactor biosynthesis global: 1, 2